Pathway: Phenylalanine metabolism - Pandoraea sp. XJJ-1
KEGG pathway panx00360
Organism: Pandoraea sp. XJJ-1 (Prokaryotes > Bacteria > Betaproteobacteria > Pandoraea)
Genes are placed on KEGG's reference pathway by orthology. The organism may not use every step.
Only part of this genome's gene assignments is listed here.
Class: Metabolism > Amino acid metabolism

Phenylacetate degradation, phenylaxetate => acetyl-CoA/succinyl-CoA (module M00878, partly present):
1. Phenylacetic acid => Phenylacetyl-CoA. ATP + Phenylacetic acid + CoA <=> AMP + Diphosphate + Phenylacetyl-CoA (R02539, EC 6.2.1.30). Catalysed by phenylacetate-CoA ligase: paaF (OYT13_22305).
2. Phenylacetyl-CoA => 2-(1,2-Epoxy-1,2-dihydrophenyl)acetyl-CoA. Phenylacetyl-CoA + Oxygen + NADPH + H+ <=> 2-(1,2-Epoxy-1,2-dihydrophenyl)acetyl-CoA + H2O + NADP+ (R09838, EC 1.14.13.149). Catalysed by ring-1,2-phenylacetyl-CoA epoxidase subunit PaaA: paaA (OYT13_23430); ring-1,2-phenylacetyl-CoA epoxidase subunit PaaB: paaB (OYT13_23435); ring-1,2-phenylacetyl-CoA epoxidase subunit PaaC: paaC (OYT13_23440); ring-1,2-phenylacetyl-CoA epoxidase subunit PaaD: paaJ (OYT13_23445); ring-1,2-phenylacetyl-CoA epoxidase subunit PaaE: paaK (OYT13_23450).
3. 2-(1,2-Epoxy-1,2-dihydrophenyl)acetyl-CoA <=> 2-Oxepin-2(3H)-ylideneacetyl-CoA (R09837, EC 5.3.3.18). Catalysed by 2-(1,2-epoxy-1,2-dihydrophenyl)acetyl-CoA isomerase: paaG (OYT13_22295).
4. 2-Oxepin-2(3H)-ylideneacetyl-CoA => 3-Oxo-5,6-dehydrosuberyl-CoA semialdehyde. Reaction R09836.
5. 3-Oxo-5,6-dehydrosuberyl-CoA semialdehyde => 3-Oxo-5,6-dehydrosuberyl-CoA. Reaction R09820.
6. 3-Oxo-5,6-dehydrosuberyl-CoA => 5-Carboxy-2-pentenoyl-CoA. 3-Oxo-5,6-dehydrosuberyl-CoA + CoA <=> 5-Carboxy-2-pentenoyl-CoA + Acetyl-CoA (R09839, EC 2.3.1.223). Catalysed by 2-(1,2-epoxy-1,2-dihydrophenyl)acetyl-CoA isomerase: paaG.
7. 5-Carboxy-2-pentenoyl-CoA => (3S)-3-Hydroxyadipyl-CoA. 5-Carboxy-2-pentenoyl-CoA + H2O <=> (3S)-3-Hydroxyadipyl-CoA (R06942, EC 4.2.1.17). Catalysed by enoyl-CoA hydratase: OYT13_22280.
8. (3S)-3-Hydroxyadipyl-CoA => 3-Oxoadipyl-CoA. Reaction R06941.
9. 3-Oxoadipyl-CoA => Succinyl-CoA. Reaction R00829.

Further reactions:
- trans-Cinnamate => cis-3-(3-Carboxyethenyl)-3,5-cyclohexadiene-1,2-diol. trans-Cinnamate + Oxygen + NADH + H+ <=> cis-3-(3-Carboxyethenyl)-3,5-cyclohexadiene-1,2-diol + NAD+ (R06783, EC 1.14.12.19). Catalysed by 3-phenylpropionate/trans-cinnamate dioxygenase ferredoxin reductase component: OYT13_12610.
- 2-Hydroxy-2,4-pentadienoate => 4-Hydroxy-2-oxopentanoate. 2-Hydroxy-2,4-pentadienoate + H2O <=> 4-Hydroxy-2-oxopentanoate (R02601, EC 4.2.1.80). Catalysed by 2-keto-4-pentenoate hydratase: mhpD (OYT13_05065), mhpD (OYT13_06250).
- 4-Hydroxy-2-oxopentanoate => Acetaldehyde. Acetaldehyde + Pyruvate <=> 4-Hydroxy-2-oxopentanoate (R00750, EC 4.1.3.39). Catalysed by 4-hydroxy 2-oxovalerate aldolase: dmpG (OYT13_06760).
- Phenylpropanoate => cis-3-(Carboxy-ethyl)-3,5-cyclo-hexadiene-1,2-diol. Phenylpropanoate + Oxygen + NADH + H+ <=> cis-3-(Carboxy-ethyl)-3,5-cyclo-hexadiene-1,2-diol + NAD+ (R06782, EC 1.14.12.19). Catalysed by 3-phenylpropionate/trans-cinnamate dioxygenase ferredoxin reductase component: OYT13_12610.
- Phenylacetyl-CoA => Phenylacetic acid. Phenylacetyl-CoA + H2O <=> Phenylacetic acid + CoA (R09840, EC 3.1.2.-). Catalysed by acyl-CoA thioesterase: paaI (OYT13_22300).
- Phenylpyruvate <=> L-Phenylalanine. L-Phenylalanine + 2-Oxoglutarate <=> Phenylpyruvate + L-Glutamate (R00694, EC 2.6.1.9). Catalysed by histidinol-phosphate aminotransferase: hisC (OYT13_08785), hisC (OYT13_22840).
- 2-Phenylacetamide => Phenylacetic acid. 2-Phenylacetamide + H2O <=> Phenylacetic acid + Ammonia (R02540, EC 3.5.1.4). Catalysed by amidase: OYT13_17695.
- L-Phenylalanine => 2-Phenylacetamide. L-Phenylalanine + Oxygen <=> 2-Phenylacetamide + CO2 (R00698, EC 1.11.1.21). Catalysed by catalase-peroxidase: katG (OYT13_19985).
- L-Phenylalanine => L-Tyrosine. Tetrahydrobiopterin + L-Phenylalanine + Oxygen <=> Dihydrobiopterin + L-Tyrosine + H2O (R01795, EC 1.14.16.1). Catalysed by phenylalanine-4-hydroxylase: phhA (OYT13_24740).

Modules complete in this genome:
- Trans-cinnamate degradation, trans-cinnamate => acetyl-CoA (M00545)
